Transport reactions in Homo sapiens (part 2 of 22)
Subsystem of blankName (saracardoso/Metabolic_Models), a genome-scale metabolic model of Homo sapiens. It holds 4034 reactions and 586 genes.

- HCO3- [cytosol] + noradrenaline [extracellular] + S-glutathionyl-2-4-dinitrobenzene [cytosol] -> HCO3- [extracellular] + noradrenaline [cytosol] + S-glutathionyl-2-4-dinitrobenzene [extracellular]. MAR01899, encoded by SLC7A9 or SLCO1A2 or SLCO1B3. PMID 14579113. MetaNetX MNXR106301. Closed in the default model.
- GSH [cytosol] + HCO3- [cytosol] + prostaglandin B2 [extracellular] <-> GSH [extracellular] + HCO3- [extracellular] + prostaglandin B2 [cytosol]. MAR06227, encoded by SLCO2A1. PMID 11076394, 11076396, 14579113. MetaNetX MNXR106219.
- GSH [cytosol] + HCO3- [cytosol] + prostaglandin F1alpha [extracellular] <-> GSH [extracellular] + HCO3- [extracellular] + prostaglandin F1alpha [cytosol]. MAR06235, encoded by SLCO2A1. PMID 11076394, 11076396, 14579113. MetaNetX MNXR106227.
- chloride [cytosol] + H+ [cytosol] + HCO3- [extracellular] + Na+ [extracellular] <-> chloride [extracellular] + H+ [extracellular] + HCO3- [cytosol] + Na+ [cytosol]. Bicarbonate Transport (HCl/ (Hcl/NaHCO3 Exchange), encoded by SLC4A8 or SLC4A10. PMID 14722772. MetaNetX MNXR101904.
- 2 chloride [extracellular] + K+ [extracellular] + Na+ [extracellular] -> 2 chloride [cytosol] + K+ [cytosol] + Na+ [cytosol]. MAR04956, encoded by SLC12A2 or SLC12A1. PMID 12739168, 8640224. MetaNetX MNXR101968.
- chloride [cytosol] + K+ [cytosol] -> chloride [extracellular] + K+ [extracellular]. MAR05990, encoded by SLC12A7 or SLC12A4 or SLC12A5 or SLC12A6. PMID 12739168, 8663127. MetaNetX MNXR100930.
- chloride [extracellular] + 2 Na+ [extracellular] + taurine [extracellular] -> chloride [cytosol] + 2 Na+ [cytosol] + taurine [cytosol]. MAR05454, encoded by SLC6A6. PMID 12719981.
- betaine [extracellular] + chloride [extracellular] + Na+ [extracellular] <-> betaine [cytosol] + chloride [cytosol] + Na+ [cytosol]. Betaine Transport by Bgt, encoded by SLC6A12.
- betaine [cytosol] -> betaine [mitochondria]. MAR08890, no gene assigned. MetaNetX MNXR100317. Closed in the default model.
- chloride [cytosol] + 3 Na+ [cytosol] + 2-methylbutyrylglycine [cytosol] <-> chloride [extracellular] + 3 Na+ [extracellular] + 2-methylbutyrylglycine [extracellular]. 2-Methylbutyrylglycine Transport, Extracellular, encoded by SLC6A5. PMID 16899062, 2345678, 15817498, 12719981.
- chloride [extracellular] + glycine [extracellular] + 2 Na+ [extracellular] -> chloride [cytosol] + glycine [cytosol] + 2 Na+ [cytosol]. MAR05455, encoded by SLC6A9 or SLC6A14. PMID 12719981. Closed in the default model.
- chloride [cytosol] + 3 Na+ [cytosol] + 3-methylcrotonoylglycine [cytosol] -> chloride [extracellular] + 3 Na+ [extracellular] + 3-methylcrotonoylglycine [extracellular]. 3-Methyl-Crotonyl-Glycine Transport, Extracellular, encoded by SLC6A5. PMID 20649585, 12719981. Closed in the default model.
- chloride [extracellular] + glycine [extracellular] + 3 Na+ [extracellular] -> chloride [cytosol] + glycine [cytosol] + 3 Na+ [cytosol]. MAR05457, encoded by SLC6A5. Closed in the default model.
- chloride [cytosol] + 3 Na+ [cytosol] + isovalerylglycine [cytosol] <-> chloride [extracellular] + 3 Na+ [extracellular] + isovalerylglycine [extracellular]. Isovalerylglycine Transport, Extracellular, encoded by SLC6A5. PMID 20649585, 12719981.
- chloride [extracellular] -> chloride [cytosol]. MAR06058, encoded by SLC26A7 or SLC26A9. PMID 12811560. Rhea 29825, 29823; MetaNetX MNXR96797. Closed in the default model.
- chloride [cytosol] -> chloride [mitochondria]. CLCFTRtm, no gene assigned. Rhea 29826, 29823. Closed in the default model.
- hydroxide [cytosol] + chloride [mitochondria] -> chloride [cytosol] + hydroxide [mitochondria]. Chloride Hydroxide Mitochondrial Transport, no gene assigned. Closed in the default model.
- 2 hydroxide [mitochondria] + thiamin-PP [cytosol] -> 2 hydroxide [cytosol] + thiamin-PP [mitochondria]. MAR08747, no gene assigned. MetaNetX MNXR104824. Closed in the default model.
- 2 chloride [extracellular] + hydroxide [cytosol] -> 2 chloride [cytosol] + hydroxide [extracellular]. MAR06533, encoded by SLC26A6. Closed in the default model.
- 5-formyl-THF [cytosol] + hydroxide [extracellular] <-> 5-formyl-THF [extracellular] + hydroxide [cytosol]. MAR07682, encoded by SLC19A1. PMID 9602167. MetaNetX MNXR95074.
- 5-formyl-THF [extracellular] + H2O [cytosol] -> 5-formyl-THF [cytosol] + H2O [extracellular]. 5-Formyltetrahydrofolate Transport via Anion Exchange, encoded by SLC19A1. PMID 11375437, 14770311. MetaNetX MNXR95074. Closed in the default model.
- 5-methyl-THF [cytosol] + hydroxide [extracellular] <-> 5-methyl-THF [extracellular] + hydroxide [cytosol]. MAR07683, encoded by SLC19A1. PMID 9602167. MetaNetX MNXR95089.
- 5-methyl-THF [extracellular] + H2O [cytosol] -> 5-methyl-THF [cytosol] + H2O [extracellular]. 5-Methyltetrahydrofolate Transport via Anion Exchange, encoded by SLC19A1. PMID 11375437, 14770311. MetaNetX MNXR95089. Closed in the default model.
- 5-methyl-THF [cytosol] -> 5-methyl-THF [extracellular]. MAR03916, encoded by FOLR1 or FOLR3. MetaNetX MNXR95088. Closed in the default model.
- hydroxide [extracellular] + THF [cytosol] <-> hydroxide [cytosol] + THF [extracellular]. MAR07685, encoded by SLC19A1. PMID 9602167. MetaNetX MNXR104811.
- hydroxide [cytosol] + thiamin-P [extracellular] -> hydroxide [extracellular] + thiamin-P [cytosol]. MAR07686, encoded by SLC19A1. PMID 9602167. MetaNetX MNXR104822. Closed in the default model.
- folate [cytosol] + hydroxide [extracellular] -> folate [extracellular] + hydroxide [cytosol]. MAR07684, encoded by SLC19A1. PMID 9602167. MetaNetX MNXR99613. Closed in the default model.
- folate [extracellular] -> folate [cytosol]. MAR05007, encoded by FOLR1 or FOLR3 or FOLR2. PMID 14739191, 14977409, 14998787, 16109384, 16171773, 16750224. MetaNetX MNXR105408. Closed in the default model.
- folate [cytosol] -> folate [mitochondria]. MAR05006, no gene assigned. PMID 14739191, 14977409, 14998787, 16109384, 16171773, 16750224. MetaNetX MNXR105408.
- ATP [cytosol] + folate [cytosol] + H2O [cytosol] -> ADP [cytosol] + folate [extracellular] + H+ [cytosol] + Pi [cytosol]. Folate Transport by ABCa11, encoded by ABCB4 or ABCC2 or ABCC1 or ABCC5 or ABCG2 or ABCC11 or ABCC4. Closed in the default model.
- folate [extracellular] + H2O [cytosol] -> folate [cytosol] + H2O [extracellular]. Folate Transport via Anion Antiport (EC 3.1.3.11), encoded by SLC19A1. PMID 11375437, 14770311. MetaNetX MNXR99613. Closed in the default model.
- folate [extracellular] + HCO3- [cytosol] <-> folate [cytosol] + HCO3- [extracellular]. Folate Transport by OATP, encoded by SLCO1A2 or SLCO1B1.
- HCO3- [extracellular] + PEP [cytosol] <-> HCO3- [cytosol] + PEP [extracellular]. Transport of Phosphoenolpyruvate (EC 1.5.1.2), no gene assigned.
- HCO3- [cytosol] + noradrenaline [extracellular] + S-glutathionyl-ethacrynic acid [cytosol] -> HCO3- [extracellular] + noradrenaline [cytosol] + S-glutathionyl-ethacrynic acid [extracellular]. MAR01900, encoded by SLC7A9 or SLCO1A2 or SLCO1B3. PMID 14579113. MetaNetX MNXR106302. Closed in the default model.
- 3alpha,12alpha-dihydroxy-5beta-cholanate [cytosol] + HCO3- [extracellular] <-> HCO3- [cytosol] + 3alpha,12alpha-dihydroxy-5beta-cholanate [extracellular]. Transport of Deoxycholate, Antiport with Bicarbonate, no gene assigned. PMID 9334206.
- glutathionyl-leukotriene C4 [cytosol] + HCO3- [cytosol] + serotonin [extracellular] -> glutathionyl-leukotriene C4 [extracellular] + HCO3- [extracellular] + serotonin [cytosol]. MAR01901, encoded by SLC7A9 or SLCO1A2 or SLCO1B3. PMID 14579113. MetaNetX MNXR106303. Closed in the default model.
- HCO3- [extracellular] + taurodeoxycholate [cytosol] <-> HCO3- [cytosol] + taurodeoxycholate [extracellular]. Transport of Taurodeoxycholate, Antiport with Bicarbonate, no gene assigned. PMID 9334206.
- HCO3- [cytosol] + serotonin [extracellular] + S-glutathionyl-2-4-dinitrobenzene [cytosol] -> HCO3- [extracellular] + serotonin [cytosol] + S-glutathionyl-2-4-dinitrobenzene [extracellular]. MAR01902, encoded by SLC7A9 or SLCO1A2 or SLCO1B3. PMID 14579113. MetaNetX MNXR106304. Closed in the default model.
- HCO3- [extracellular] + 5beta-cholestane-3alpha,7alpha,12alpha,24s,25-pentol [cytosol] -> HCO3- [cytosol] + 5beta-cholestane-3alpha,7alpha,12alpha,24s,25-pentol [extracellular]. Transport of 5Beta-Cholestane-3Alpha, 7Alpha, 12Alpha, 24S, 25-Pentol, Atiport with Bicarbonate, no gene assigned. PMID 9334206. Closed in the default model.
- acetylcholine [extracellular] + glutathionyl-leukotriene C4 [cytosol] + HCO3- [cytosol] -> acetylcholine [cytosol] + glutathionyl-leukotriene C4 [extracellular] + HCO3- [extracellular]. MAR01904, encoded by SLC7A9 or SLCO1A2 or SLCO1B3. PMID 14579113. MetaNetX MNXR106306. Closed in the default model.
- acetylcholine [cytosol] -> acetylcholine [extracellular]. MAR06245, encoded by SLC22A2 or SLC22A3 or SLC22A1. PMID 12883891. MetaNetX MNXR95267. Closed in the default model.
- acetylcholine [extracellular] + HCO3- [cytosol] + S-glutathionyl-2-4-dinitrobenzene [cytosol] -> acetylcholine [cytosol] + HCO3- [extracellular] + S-glutathionyl-2-4-dinitrobenzene [extracellular]. MAR01905, encoded by SLC7A9 or SLCO1A2 or SLCO1B3. PMID 14579113. MetaNetX MNXR106307. Closed in the default model.
- 3 acetylcholine [cytosol] + 2 ATP [cytosol] + 2 H2O [cytosol] -> 3 acetylcholine [extracellular] + 2 ADP [cytosol] + 2 H+ [cytosol] + 2 Pi [cytosol]. MAR07681, encoded by SLC18A3. MetaNetX MNXR95266. Closed in the default model.
- acetylcholine [extracellular] + HCO3- [cytosol] + S-glutathionyl-ethacrynic acid [cytosol] -> acetylcholine [cytosol] + HCO3- [extracellular] + S-glutathionyl-ethacrynic acid [extracellular]. MAR01906, encoded by SLC7A9 or SLCO1A2 or SLCO1B3. PMID 14579113. MetaNetX MNXR106308. Closed in the default model.
- acetylcholine [cytosol] -> acetylcholine [nucleus]. MAR08363, no gene assigned. MetaNetX MNXR95267. Closed in the default model.
- acetylcholine [cytosol] + ATP [cytosol] + H2O [cytosol] -> acetylcholine [extracellular] + ADP [cytosol] + H+ [cytosol] + Pi [cytosol]. Acetylcholine Secretion via Secretory Vesicle (ATP Driven), encoded by SLC18A3. PMID 12827358, 15383652. MetaNetX MNXR95266. Closed in the default model.
- acetylcholine [extracellular] + GSH [cytosol] + HCO3- [cytosol] -> acetylcholine [cytosol] + GSH [extracellular] + HCO3- [extracellular]. MAR06216, encoded by SLCO1A2 and SLCO1B3. PMID 14579113. MetaNetX MNXR106208. Closed in the default model.
- HCO3- [extracellular] + malonate [cytosol] -> HCO3- [cytosol] + malonate [extracellular]. Malonate Transport, Antiport with Bicarbonate, no gene assigned. PMID 3627105. Closed in the default model.
- dopamine [extracellular] + glutathionyl-leukotriene C4 [cytosol] + HCO3- [cytosol] -> dopamine [cytosol] + glutathionyl-leukotriene C4 [extracellular] + HCO3- [extracellular]. MAR01907, encoded by SLC7A9 or SLCO1A2 or SLCO1B3. PMID 14579113. MetaNetX MNXR106309. Closed in the default model.
- dopamine [cytosol] -> dopamine [extracellular]. MAR06732, encoded by SLC22A2 or SLC22A3 or SLC29A4 or SLC22A1. PMID 12883891. MetaNetX MNXR97758. Closed in the default model.
- dopamine [extracellular] + HCO3- [cytosol] + S-glutathionyl-2-4-dinitrobenzene [cytosol] -> dopamine [cytosol] + HCO3- [extracellular] + S-glutathionyl-2-4-dinitrobenzene [extracellular]. MAR01908, encoded by SLC7A9 or SLCO1A2 or SLCO1B3. PMID 14579113. MetaNetX MNXR106310. Closed in the default model.
- 2 ATP [cytosol] + 3 dopamine [cytosol] + 2 H2O [cytosol] -> 2 ADP [cytosol] + 3 dopamine [extracellular] + 2 H+ [cytosol] + 2 Pi [cytosol]. MAR07636, encoded by SLC18A1 or SLC18A2. MetaNetX MNXR97756.
- dopamine [extracellular] + HCO3- [cytosol] + S-glutathionyl-ethacrynic acid [cytosol] -> dopamine [cytosol] + HCO3- [extracellular] + S-glutathionyl-ethacrynic acid [extracellular]. MAR01909, encoded by SLC7A9 or SLCO1A2 or SLCO1B3. PMID 14579113. MetaNetX MNXR106311. Closed in the default model.
- ATP [cytosol] + dopamine [cytosol] + H2O [cytosol] -> ADP [cytosol] + dopamine [extracellular] + H+ [cytosol] + Pi [cytosol]. Secretion of Dopamine via Secretory Vesicle (ATP Driven) (EC 2.1.1.6), encoded by SLC18A1 or SLC18A2. PMID 12827358, 15383652. MetaNetX MNXR97756. Closed in the default model.
- dopamine [extracellular] + GSH [cytosol] + HCO3- [cytosol] -> dopamine [cytosol] + GSH [extracellular] + HCO3- [extracellular]. MAR06217, encoded by SLCO1A2 and SLCO1B3. PMID 14579113. MetaNetX MNXR106209. Closed in the default model.
- HCO3- [cytosol] + Ursodeoxycholic acid 3-sulfate [extracellular] <-> HCO3- [extracellular] + Ursodeoxycholic acid 3-sulfate [cytosol]. Ursodeoxycholic acid 3-sulfate transport via bicarbonate countertransport, encoded by SLCO1B3 or SLCO1B1. PMID 19131563.
- ATP [cytosol] + H2O [cytosol] + Ursodeoxycholic acid 3-sulfate [cytosol] -> ADP [cytosol] + H+ [cytosol] + Pi [cytosol] + Ursodeoxycholic acid 3-sulfate [extracellular]. Ursodeoxycholic acid 3-sulfate ABC bile acid transporter, encoded by ABCC2 or ABCC3 or ABCG2 or ABCC4. PMID 19131563, 25210150. Closed in the default model.
- dopamine [extracellular] + 2 Na+ [extracellular] -> dopamine [cytosol] + 2 Na+ [cytosol]. MAR06733, encoded by SLC6A2 or SLC6A3. Closed in the default model.
- dopamine [extracellular] + Na+ [extracellular] -> dopamine [cytosol] + Na+ [cytosol]. MAR09614, encoded by SLC6A3. Closed in the default model.
- dopamine [extracellular] + H+ [extracellular] -> dopamine [cytosol] + H+ [cytosol]. Dopa Transport by Ent4, encoded by SLC29A4. Closed in the default model.
- glutathionyl-leukotriene C4 [cytosol] + HCO3- [cytosol] + histamine [extracellular] -> glutathionyl-leukotriene C4 [extracellular] + HCO3- [extracellular] + histamine [cytosol]. MAR04433, encoded by SLCO1A2 and SLCO1B3. PMID 14579113. MetaNetX MNXR106297. Closed in the default model.
- histamine [cytosol] -> histamine [extracellular]. MAR04999, encoded by SLC22A2 or SLC22A3 or SLC22A1. PMID 12883891. MetaNetX MNXR100641. Closed in the default model.
- HCO3- [cytosol] + histamine [extracellular] + S-glutathionyl-2-4-dinitrobenzene [cytosol] -> HCO3- [extracellular] + histamine [cytosol] + S-glutathionyl-2-4-dinitrobenzene [extracellular]. MAR04434, encoded by SLCO1A2 and SLCO1B3. PMID 14579113. MetaNetX MNXR106298. Closed in the default model.
- 2 ATP [cytosol] + 2 H2O [cytosol] + 3 histamine [cytosol] -> 2 ADP [cytosol] + 2 H+ [cytosol] + 3 histamine [extracellular] + 2 Pi [cytosol]. MAR07633, encoded by SLC18A1 or SLC18A2. MetaNetX MNXR100640.
- HCO3- [cytosol] + histamine [extracellular] + S-glutathionyl-ethacrynic acid [cytosol] -> HCO3- [extracellular] + histamine [cytosol] + S-glutathionyl-ethacrynic acid [extracellular]. MAR04435, encoded by SLCO1A2 and SLCO1B3. PMID 14579113. MetaNetX MNXR106299. Closed in the default model.
- ATP [cytosol] + H2O [cytosol] + histamine [cytosol] -> ADP [cytosol] + H+ [cytosol] + histamine [extracellular] + Pi [cytosol]. Histamine Secretion via Secretory Vesicle (ATP Driven) (EC 2.7.1.1), encoded by SLC18A1 or SLC18A2. PMID 12827358, 15383652. MetaNetX MNXR100640. Closed in the default model.
- GSH [cytosol] + HCO3- [cytosol] + histamine [extracellular] -> GSH [extracellular] + HCO3- [extracellular] + histamine [cytosol]. MAR04436, encoded by SLCO1A2 and SLCO1B3. PMID 14579113. MetaNetX MNXR106205. Closed in the default model.
- histamine + SAM -> H+ + SAH + N-methylhistamine in the extracellular. S-Adenosyl-L-Methionine:Histamine N-Tele-Methyltransferase, Extracellular, encoded by HNMT. PMID 12358773.
- 2 HCO3- [cytosol] + sulfate [extracellular] -> 2 HCO3- [extracellular] + sulfate [cytosol]. MAR04946, encoded by SLC26A3 or SLC26A8 or SLC26A1 or SLC26A7 or SLC26A2 or SLC26A9 or SLC26A11. PMID 12759755. MetaNetX MNXR104463. Closed in the default model.
- chloride [extracellular] + 2 sulfate [cytosol] -> chloride [cytosol] + 2 sulfate [extracellular]. MAR06530, encoded by SLC26A6.
- 2 Na+ [extracellular] + sulfate [extracellular] -> 2 Na+ [cytosol] + sulfate [cytosol]. MAR07699, encoded by SLC13A1 or SLC13A4. MetaNetX MNXR104467. Closed in the default model.
- succinate [cytosol] + sulfate [mitochondria] <-> succinate [mitochondria] + sulfate [cytosol]. MAR04863, encoded by SLC25A10. PMID 14598172, 10585886, 4424886, 4441366, 5099217, 8329439. MetaNetX MNXR105395.
- succinate [cytosol] + sulfite [mitochondria] <-> succinate [mitochondria] + sulfite [cytosol]. MAR04864, encoded by SLC25A10. PMID 14598172, 10585886, 4424886, 4441366, 5099217, 8329439. MetaNetX MNXR105396.
- Na+ [cytosol] + sulfite [cytosol] <-> Na+ [extracellular] + sulfite [extracellular]. MAR03951, no gene assigned.
- methylmalonate [cytosol] + sulfite [extracellular] -> sulfite [cytosol] + methylmalonate [extracellular]. Transport of Methylmalonate, Antiport with Sulphite, no gene assigned. PMID 18213522. Closed in the default model.
- methylmalonate [cytosol] + thiosulfate [extracellular] <-> thiosulfate [cytosol] + methylmalonate [extracellular]. Transport of Methylmalonate, Antiport with Thio-Sulphate, no gene assigned. PMID 18213522.
- methylmalonate [cytosol] + Pi [extracellular] <-> Pi [cytosol] + methylmalonate [extracellular]. Transport of Methylmalonate, Antiport with Phsophate, no gene assigned. PMID 18213522.
- malate [cytosol] + thiosulfate [mitochondria] <-> malate [mitochondria] + thiosulfate [cytosol]. MAR06522, encoded by SLC25A10. MetaNetX MNXR101357.
- malate [mitochondria] + OAA [cytosol] -> malate [cytosol] + OAA [mitochondria]. MAR03949, no gene assigned. MetaNetX MNXR101346. Closed in the default model.
- malate [cytosol] + Pi [mitochondria] -> malate [mitochondria] + Pi [cytosol]. MAR04865, encoded by SLC25A10. PMID 14598172, 10585886, 4424886, 4441366, 5099217, 8329439. MetaNetX MNXR101374.
- malate [cytosol] + sulfate [mitochondria] <-> malate [mitochondria] + sulfate [cytosol]. MAR04867, encoded by SLC25A10. PMID 14598172, 10585886, 4424886, 4441366, 5099217, 8329439. MetaNetX MNXR101349.
- malate [cytosol] + sulfite [mitochondria] <-> malate [mitochondria] + sulfite [cytosol]. MAR04868, encoded by SLC25A10. PMID 14598172, 10585886, 4424886, 4441366, 5099217, 8329439. MetaNetX MNXR101348.
- 2 ferricytochrome C [mitochondria] + H2O [cytosol] + sulfite [cytosol] -> 2 ferrocytochrome C [mitochondria] + 2 H+ [cytosol] + sulfate [cytosol]. MAR04184 (EC 1.8.2.1), encoded by SUOX. PMID 17459792. KEGG R00528; MetaNetX MNXR106563. Closed in the default model.
- malonate [cytosol] + sulfate [mitochondria] <-> malonate [mitochondria] + sulfate [cytosol]. MAR04871, encoded by SLC25A10. PMID 14598172, 10585886, 4424886, 4441366, 5099217, 8329439. MetaNetX MNXR105398.
- malonate [cytosol] + sulfite [mitochondria] <-> malonate [mitochondria] + sulfite [cytosol]. MAR04872, encoded by SLC25A10. PMID 14598172, 10585886, 4424886, 4441366, 5099217, 8329439. MetaNetX MNXR105399.
- sulfate [cytosol] <-> sulfate [lysosome]. MAR07770, no gene assigned. Rhea 34986, 34983; MetaNetX MNXR104469.
- ATP [cytosol] + H2O [cytosol] + sulfate [cytosol] -> ADP [cytosol] + H+ [cytosol] + Pi [cytosol] + sulfate [extracellular]. Active Transport (EC 4.1.3.6), no gene assigned. PMID 15297262. Rhea 10193, 10192; MetaNetX MNXR105437. Closed in the default model.
- 3 Na+ [extracellular] + sulfate [extracellular] -> 3 Na+ [cytosol] + sulfate [cytosol]. MAR07700, encoded by SLC13A1. MetaNetX MNXR104468. Closed in the default model.
- sulfate [cytosol] + 5-hydroxyindoleacetate [extracellular] <-> 5-hydroxyindoleacetate [cytosol] + sulfate [extracellular]. Transport of 5-Hydroxyindoleacetate, encoded by SLC4A1.
- oxalate [cytosol] + 2 sulfate [extracellular] -> oxalate [extracellular] + 2 sulfate [cytosol]. MAR08736, encoded by SLC26A6. MetaNetX MNXR104465.
- 2 HCO3- [cytosol] + oxalate [extracellular] -> 2 HCO3- [extracellular] + oxalate [cytosol]. MAR07902, encoded by SLC26A3 or SLC26A1 or SLC26A2. MetaNetX MNXR102235. Closed in the default model.
- 2 chloride [extracellular] + oxalate [cytosol] -> 2 chloride [cytosol] + oxalate [extracellular]. MAR06531, encoded by SLC26A6. Closed in the default model.
- oxalate [cytosol] + Pi [mitochondria] -> oxalate [mitochondria] + Pi [cytosol]. MAR06331, encoded by SLC25A10. PMID 14598172, 10585886, 4424886, 4441366, 5099217, 8329439. MetaNetX MNXR106293.
- sulfate [cytosol] + quinolinate [extracellular] <-> quinolinate [cytosol] + sulfate [extracellular]. Transport of Quinolinic Acid, encoded by SLC22A6.
- 2 H+ [extracellular] + sulfate [extracellular] -> 2 H+ [cytosol] + sulfate [cytosol]. MAR09590, encoded by SLC26A1 or SLC26A2. Closed in the default model.
- folate [extracellular] + sulfate [cytosol] -> folate [cytosol] + sulfate [extracellular]. Folate Transport by Oats, encoded by SLC22A7 or SLC22A8 or SLC22A11. Closed in the default model.
- methylmalonate [cytosol] + sulfate [extracellular] -> sulfate [cytosol] + methylmalonate [extracellular]. Transport of Methylmalonate, Antiport with Sulphate, no gene assigned. PMID 18213522. Closed in the default model.
- malate [peroxisome] <-> malate [cytosol]. Transport Reaction for Malate, no gene assigned. PMID 17173541. MetaNetX MNXR101367.
- malate [extracellular] <-> malate [cytosol]. Transport of L-Malate, no gene assigned. MetaNetX MNXR101367.
- HCO3- [cytosol] + Na+ [cytosol] -> HCO3- [extracellular] + Na+ [extracellular]. MAR05432, encoded by SLC4A7. MetaNetX MNXR100485.
- HCO3- [cytosol] + 2 Na+ [cytosol] -> HCO3- [extracellular] + 2 Na+ [extracellular]. MAR05448, encoded by SLC4A4 or SLC4A5. PMID 14722772. MetaNetX MNXR100573. Closed in the default model.
- GSH [cytosol] + HCO3- [cytosol] + taurolithocholate [extracellular] -> GSH [extracellular] + HCO3- [extracellular] + taurolithocholate [cytosol]. MAR06061, encoded by SLCO1A2 and SLCO1B3. PMID 11076394, 11076396, 14579113. MetaNetX MNXR106041. Closed in the default model.
- taurolithocholate [cytosol] -> taurolithocholate [peroxisome]. Transprot of Taurolithocholate, Peroxisomal, no gene assigned. Closed in the default model.
- glycolithocholate [extracellular] + GSH [cytosol] + HCO3- [cytosol] -> glycolithocholate [cytosol] + GSH [extracellular] + HCO3- [extracellular]. MAR06062, encoded by SLCO1A2 and SLCO1B3. PMID 11076394, 11076396, 14579113. MetaNetX MNXR106042. Closed in the default model.
- GSH [cytosol] + HCO3- [cytosol] + ursodeoxycholate [extracellular] -> GSH [extracellular] + HCO3- [extracellular] + ursodeoxycholate [cytosol]. MAR06063, encoded by SLCO1A2 and SLCO1B3. PMID 11076394, 11076396, 14579113. MetaNetX MNXR106043. Closed in the default model.
- ATP [cytosol] + H2O [cytosol] + ursodeoxycholate [cytosol] -> ADP [cytosol] + H+ [cytosol] + Pi [cytosol] + ursodeoxycholate [extracellular]. Transport of Bile Acid, Ursodeoxycholate, Active Transport, encoded by ABCC2 or ABCB11 or ABCC3 or ABCC4. PMID 19498215. Closed in the default model.
- HCO3- [cytosol] + S-glutathionyl-2-4-dinitrobenzene [cytosol] + ursodeoxycholate [extracellular] -> HCO3- [extracellular] + S-glutathionyl-2-4-dinitrobenzene [extracellular] + ursodeoxycholate [cytosol]. MAR06078, encoded by SLCO1A2 and SLCO1B3. PMID 11076394, 11076396, 14579113. MetaNetX MNXR106073. Closed in the default model.
- HCO3- [cytosol] + S-glutathionyl-ethacrynic acid [cytosol] + ursodeoxycholate [extracellular] -> HCO3- [extracellular] + S-glutathionyl-ethacrynic acid [extracellular] + ursodeoxycholate [cytosol]. MAR06079, encoded by SLCO1A2 and SLCO1B3. PMID 11076394, 11076396, 14579113. MetaNetX MNXR106074. Closed in the default model.
- HCO3- [cytosol] + ursodeoxycholate [extracellular] -> HCO3- [extracellular] + ursodeoxycholate [cytosol]. Ursodeoxycholic acid transport via bicarbonate countertransport, encoded by SLCO1B3 or SLCO1B1 or SLC51A or SLC51B. PMID 25210150, 26579438. Closed in the default model.
- 2 Na+ [extracellular] + ursodeoxycholate [extracellular] -> 2 Na+ [cytosol] + ursodeoxycholate [cytosol]. Ursodeoxycholic acid transport via sodium cotransport, encoded by SLC10A1 or SLC10A2. PMID 25210150, 26579438. Closed in the default model.
- GSH [cytosol] + HCO3- [cytosol] + tauroursodeoxycholate [extracellular] -> GSH [extracellular] + HCO3- [extracellular] + tauroursodeoxycholate [cytosol]. MAR06064, encoded by SLCO1A2 and SLCO1B3. PMID 11076394, 11076396, 14579113. MetaNetX MNXR106044. Closed in the default model.
- glycoursodeoxycholate [extracellular] + GSH [cytosol] + HCO3- [cytosol] -> glycoursodeoxycholate [cytosol] + GSH [extracellular] + HCO3- [extracellular]. MAR06065, encoded by SLCO1A2 and SLCO1B3. PMID 11076394, 11076396, 14579113. MetaNetX MNXR106045. Closed in the default model.
- GSH [cytosol] + HCO3- [cytosol] + sulfotaurolithocholate [extracellular] -> GSH [extracellular] + HCO3- [extracellular] + sulfotaurolithocholate [cytosol]. MAR06067, encoded by SLCO1A2 and SLCO1B3. PMID 11076394, 11076396, 14579113. MetaNetX MNXR106047. Closed in the default model.
- ATP [cytosol] + H2O [cytosol] + sulfotaurolithocholate [cytosol] -> ADP [cytosol] + H+ [cytosol] + Pi [cytosol] + sulfotaurolithocholate [extracellular]. MAR06392, encoded by ABCC1. PMID 17404808. MetaNetX MNXR106316. Closed in the default model.
- glutathionyl-leukotriene C4 [cytosol] + HCO3- [cytosol] + sulfotaurolithocholate [extracellular] -> glutathionyl-leukotriene C4 [extracellular] + HCO3- [extracellular] + sulfotaurolithocholate [cytosol]. MAR06089, encoded by SLCO1A2 and SLCO1B3. PMID 11076394, 11076396, 14579113. MetaNetX MNXR106084. Closed in the default model.
- HCO3- [cytosol] + S-glutathionyl-2-4-dinitrobenzene [cytosol] + sulfotaurolithocholate [extracellular] -> HCO3- [extracellular] + S-glutathionyl-2-4-dinitrobenzene [extracellular] + sulfotaurolithocholate [cytosol]. MAR06090, encoded by SLCO1A2 and SLCO1B3. PMID 11076394, 11076396, 14579113. MetaNetX MNXR106085. Closed in the default model.
- Na+ [extracellular] + sulfotaurolithocholate [extracellular] -> Na+ [cytosol] + sulfotaurolithocholate [cytosol]. MAR09621, encoded by SLC10A6.
- HCO3- [cytosol] + lithocholate [extracellular] + S-glutathionyl-2-4-dinitrobenzene [cytosol] -> HCO3- [extracellular] + lithocholate [cytosol] + S-glutathionyl-2-4-dinitrobenzene [extracellular]. MAR06069, encoded by SLCO1A2 and SLCO1B3. PMID 11076394, 11076396, 14579113. MetaNetX MNXR106064. Closed in the default model.
- ATP [cytosol] + H2O [cytosol] + lithocholate [cytosol] -> ADP [cytosol] + H+ [cytosol] + lithocholate [extracellular] + Pi [cytosol]. Transport of Lithocholate, Active Transport (EC 6.3.2.11), encoded by ABCB11 or ABCC3 or ABCC11. PMID 19498215. Closed in the default model.
- lithocholate [cytosol] + Na+ [cytosol] -> lithocholate [extracellular] + Na+ [extracellular]. Transport of Lithocholate, Sodium Symport, encoded by SLC10A1. PMID 19498215. Closed in the default model.
- HCO3- [cytosol] + S-glutathionyl-2-4-dinitrobenzene [cytosol] + taurolithocholate [extracellular] -> HCO3- [extracellular] + S-glutathionyl-2-4-dinitrobenzene [extracellular] + taurolithocholate [cytosol]. MAR06072, encoded by SLCO1A2 and SLCO1B3. PMID 11076394, 11076396, 14579113. MetaNetX MNXR106067. Closed in the default model.
- HCO3- [cytosol] + S-glutathionyl-ethacrynic acid [cytosol] + taurolithocholate [extracellular] -> HCO3- [extracellular] + S-glutathionyl-ethacrynic acid [extracellular] + taurolithocholate [cytosol]. MAR06073, encoded by SLCO1A2 and SLCO1B3. PMID 11076394, 11076396, 14579113. MetaNetX MNXR106068. Closed in the default model.
- glycolithocholate [extracellular] + HCO3- [cytosol] + S-glutathionyl-2-4-dinitrobenzene [cytosol] -> glycolithocholate [cytosol] + HCO3- [extracellular] + S-glutathionyl-2-4-dinitrobenzene [extracellular]. MAR06075, encoded by SLCO1A2 and SLCO1B3. PMID 11076394, 11076396, 14579113. MetaNetX MNXR106070. Closed in the default model.
- glycolithocholate [extracellular] + HCO3- [cytosol] + S-glutathionyl-ethacrynic acid [cytosol] -> glycolithocholate [cytosol] + HCO3- [extracellular] + S-glutathionyl-ethacrynic acid [extracellular]. MAR06076, encoded by SLCO1A2 and SLCO1B3. PMID 11076394, 11076396, 14579113. MetaNetX MNXR106071. Closed in the default model.
- HCO3- [cytosol] + S-glutathionyl-2-4-dinitrobenzene [cytosol] + tauroursodeoxycholate [extracellular] -> HCO3- [extracellular] + S-glutathionyl-2-4-dinitrobenzene [extracellular] + tauroursodeoxycholate [cytosol]. MAR06081, encoded by SLCO1A2 and SLCO1B3. PMID 11076394, 11076396, 14579113. MetaNetX MNXR106076. Closed in the default model.
- HCO3- [cytosol] + S-glutathionyl-ethacrynic acid [cytosol] + tauroursodeoxycholate [extracellular] -> HCO3- [extracellular] + S-glutathionyl-ethacrynic acid [extracellular] + tauroursodeoxycholate [cytosol]. MAR06082, encoded by SLCO1A2 and SLCO1B3. PMID 11076394, 11076396, 14579113. MetaNetX MNXR106077. Closed in the default model.
- glycoursodeoxycholate [extracellular] + HCO3- [cytosol] + S-glutathionyl-2-4-dinitrobenzene [cytosol] -> glycoursodeoxycholate [cytosol] + HCO3- [extracellular] + S-glutathionyl-2-4-dinitrobenzene [extracellular]. MAR06084, encoded by SLCO1A2 and SLCO1B3. PMID 11076394, 11076396, 14579113. MetaNetX MNXR106079. Closed in the default model.
- glycoursodeoxycholate [extracellular] + HCO3- [cytosol] + S-glutathionyl-ethacrynic acid [cytosol] -> glycoursodeoxycholate [cytosol] + HCO3- [extracellular] + S-glutathionyl-ethacrynic acid [extracellular]. MAR06085, encoded by SLCO1A2 and SLCO1B3. PMID 11076394, 11076396, 14579113. MetaNetX MNXR106080. Closed in the default model.
- glutathionyl-leukotriene C4 [cytosol] + HCO3- [cytosol] + sulfoglycolithocholate [extracellular] -> glutathionyl-leukotriene C4 [extracellular] + HCO3- [extracellular] + sulfoglycolithocholate [cytosol]. MAR06086, encoded by SLCO1A2 and SLCO1B3. PMID 11076394, 11076396, 14579113. MetaNetX MNXR106081. Closed in the default model.
- HCO3- [cytosol] + S-glutathionyl-2-4-dinitrobenzene [cytosol] + sulfoglycolithocholate [extracellular] -> HCO3- [extracellular] + S-glutathionyl-2-4-dinitrobenzene [extracellular] + sulfoglycolithocholate [cytosol]. MAR06087, encoded by SLCO1A2 and SLCO1B3. PMID 11076394, 11076396, 14579113. MetaNetX MNXR106082. Closed in the default model.
- HCO3- [cytosol] + S-glutathionyl-ethacrynic acid [cytosol] + sulfoglycolithocholate [extracellular] -> HCO3- [extracellular] + S-glutathionyl-ethacrynic acid [extracellular] + sulfoglycolithocholate [cytosol]. MAR06088, encoded by SLCO1A2 and SLCO1B3. PMID 11076394, 11076396, 14579113. MetaNetX MNXR106083. Closed in the default model.
- HCO3- [cytosol] + S-glutathionyl-2-4-dinitrobenzene [cytosol] + sulfochenodeoxycholate [extracellular] -> HCO3- [extracellular] + S-glutathionyl-2-4-dinitrobenzene [extracellular] + sulfochenodeoxycholate [cytosol]. MAR06093, encoded by SLCO1A2 and SLCO1B3. PMID 11076394, 11076396, 14579113. MetaNetX MNXR106088. Closed in the default model.
- ATP [cytosol] + H2O [cytosol] + sulfochenodeoxycholate [cytosol] -> ADP [cytosol] + H+ [cytosol] + Pi [cytosol] + sulfochenodeoxycholate [extracellular]. Transport of Bile Acid, Sulfochenodeoxycholate, Active Transport, encoded by ABCC2 or ABCC3 or ABCG2 or ABCC4. PMID 19498215. Closed in the default model.
- 2 Na+ [extracellular] + sulfochenodeoxycholate [extracellular] -> 2 Na+ [cytosol] + sulfochenodeoxycholate [cytosol]. MAR05439, encoded by SLC10A1 or SLC10A2. PMID 11076396, 11819755, 17404808, 6384004. MetaNetX MNXR105485. Closed in the default model.
- HCO3- [cytosol] + S-glutathionyl-ethacrynic acid [cytosol] + sulfochenodeoxycholate [extracellular] -> HCO3- [extracellular] + S-glutathionyl-ethacrynic acid [extracellular] + sulfochenodeoxycholate [cytosol]. MAR06094, encoded by SLCO1A2 and SLCO1B3. PMID 11076394, 11076396, 14579113. MetaNetX MNXR106089. Closed in the default model.
- HCO3- [cytosol] + sulfochenodeoxycholate [extracellular] -> HCO3- [extracellular] + sulfochenodeoxycholate [cytosol]. Chenodeoxycholic acid 3-sulfate transport via bicarbonate countertransport, encoded by SLCO1B3 or SLCO1B1. PMID 19131563. Closed in the default model.
- HCO3- [cytosol] + thyroxine [extracellular] -> HCO3- [extracellular] + thyroxine [cytosol]. MAR06096, encoded by SLCO1A2 or SLCO4A1 or SLCO1B1 or SLCO1C1. MetaNetX MNXR104855. Closed in the default model.
- thyroxine [cytosol] -> thyroxine [extracellular]. MAR06055, encoded by SLCO4A1 or SLCO1B1 or SLCO1C1 or SLC16A2 or SLCO3A1. PMID 12883891, 12856180, 11023036, 1554704, 18021224, 4553030, 793184, 8725559, 8781017, 12739169. MetaNetX MNXR104856. Closed in the default model.
- glutathionyl-leukotriene C4 [cytosol] + HCO3- [cytosol] + thyroxine [extracellular] -> glutathionyl-leukotriene C4 [extracellular] + HCO3- [extracellular] + thyroxine [cytosol]. MAR06111, encoded by SLCO1A2 and SLCO1B3. PMID 14579113, 11076396. MetaNetX MNXR106103. Closed in the default model.
- HCO3- [cytosol] + S-glutathionyl-2-4-dinitrobenzene [cytosol] + thyroxine [extracellular] -> HCO3- [extracellular] + S-glutathionyl-2-4-dinitrobenzene [extracellular] + thyroxine [cytosol]. MAR06112, encoded by SLCO1A2 and SLCO1B3. PMID 14579113, 11076396. MetaNetX MNXR106104. Closed in the default model.
- HCO3- [cytosol] + S-glutathionyl-ethacrynic acid [cytosol] + thyroxine [extracellular] -> HCO3- [extracellular] + S-glutathionyl-ethacrynic acid [extracellular] + thyroxine [cytosol]. MAR06113, encoded by SLCO1A2 and SLCO1B3. PMID 14579113, 11076396. MetaNetX MNXR106105. Closed in the default model.
- HCO3- [cytosol] + triiodothyronine [extracellular] -> HCO3- [extracellular] + triiodothyronine [cytosol]. MAR06098, encoded by SLCO1A2 or SLCO4A1 or SLCO1B3 or SLCO1B1 or SLCO1C1. MetaNetX MNXR104938. Closed in the default model.
- triiodothyronine [cytosol] -> triiodothyronine [extracellular]. MAR06056, encoded by SLC16A2. PMID 12883891, 12856180, 11023036, 1554704, 18021224, 4553030, 793184, 8725559, 8781017, 12739169. MetaNetX MNXR104939. Closed in the default model.
- glutathionyl-leukotriene C4 [cytosol] + HCO3- [cytosol] + triiodothyronine [extracellular] -> glutathionyl-leukotriene C4 [extracellular] + HCO3- [extracellular] + triiodothyronine [cytosol]. MAR06114, encoded by SLCO1A2 and SLCO1B3. PMID 14579113, 11076396. MetaNetX MNXR106106. Closed in the default model.
- triiodothyronine [cytosol] <-> triiodothyronine [endoplasmic reticulum]. MAR06797, no gene assigned.
- HCO3- [cytosol] + S-glutathionyl-2-4-dinitrobenzene [cytosol] + triiodothyronine [extracellular] -> HCO3- [extracellular] + S-glutathionyl-2-4-dinitrobenzene [extracellular] + triiodothyronine [cytosol]. MAR06115, encoded by SLCO1A2 and SLCO1B3. PMID 14579113, 11076396. MetaNetX MNXR106107. Closed in the default model.
- HCO3- [cytosol] + S-glutathionyl-ethacrynic acid [cytosol] + triiodothyronine [extracellular] -> HCO3- [extracellular] + S-glutathionyl-ethacrynic acid [extracellular] + triiodothyronine [cytosol]. MAR06116, encoded by SLCO1A2 and SLCO1B3. PMID 14579113, 11076396. MetaNetX MNXR106108. Closed in the default model.
- GSH [cytosol] + HCO3- [cytosol] + reverse triiodthyronine [extracellular] -> GSH [extracellular] + HCO3- [extracellular] + reverse triiodthyronine [cytosol]. MAR06100, encoded by SLCO1A2 and SLCO1B3. PMID 11076394, 11076396, 14579113. MetaNetX MNXR106093. Closed in the default model.
- reverse triiodthyronine [cytosol] <-> reverse triiodthyronine [extracellular]. MAR06257, encoded by SLCO4A1 or SLCO1B1 or SLCO1C1. PMID 12883891, 12856180, 11023036, 1554704, 18021224, 4553030, 793184, 8725559, 8781017, 12739169. MetaNetX MNXR106237.
- glutathionyl-leukotriene C4 [cytosol] + HCO3- [cytosol] + reverse triiodthyronine [extracellular] -> glutathionyl-leukotriene C4 [extracellular] + HCO3- [extracellular] + reverse triiodthyronine [cytosol]. MAR06117, encoded by SLCO1A2 and SLCO1B3. PMID 14579113, 11076396. MetaNetX MNXR106109. Closed in the default model.
- HCO3- [cytosol] + reverse triiodthyronine [extracellular] + S-glutathionyl-2-4-dinitrobenzene [cytosol] -> HCO3- [extracellular] + reverse triiodthyronine [cytosol] + S-glutathionyl-2-4-dinitrobenzene [extracellular]. MAR06118, encoded by SLCO1A2 and SLCO1B3. PMID 14579113, 11076396. MetaNetX MNXR106110. Closed in the default model.
- HCO3- [cytosol] + reverse triiodthyronine [extracellular] + S-glutathionyl-ethacrynic acid [cytosol] -> HCO3- [extracellular] + reverse triiodthyronine [cytosol] + S-glutathionyl-ethacrynic acid [extracellular]. MAR06119, encoded by SLCO1A2 and SLCO1B3. PMID 14579113, 11076396. MetaNetX MNXR106111. Closed in the default model.
- HCO3- [cytosol] + prostaglandin E2 [extracellular] -> HCO3- [extracellular] + prostaglandin E2 [cytosol]. MAR06101, encoded by SLCO1A2 or SLCO4A1 or SLCO2A1 or SLCO3A1. MetaNetX MNXR103201. Closed in the default model.
- ATP [cytosol] + H2O [cytosol] + prostaglandin E2 [cytosol] -> ADP [cytosol] + H+ [cytosol] + Pi [cytosol] + prostaglandin E2 [extracellular]. MAR08935, encoded by ABCC4. MetaNetX MNXR103203. Closed in the default model.